One subsystem of blankName (saracardoso/Metabolic_Models), a genome-scale metabolic model of Homo sapiens: 6 reactions and 3 genes.

- AKG + phenylalanine <-> glutamate + phenylpyruvate in the mitochondria. Phenylalanine Transaminase, Mitochondrial (EC 2.6.1.58), encoded by GOT2 or TAT.
- NAD+ + Phenyllactate -> H+ + NADH + phenylpyruvate in the cytosol. Formation of Phenyl-Lactate (EC 1.1.1.28), no gene assigned. Closed in the default model.
- H+ + NADPH + O2 + 3-(3-Hydroxy-Phenyl)Propionate -> H2O + NADP+ + 3-(3-Hydroxy-Phenyl)Propionate Hydroxy Derivative in the cytosol. Hydroxylation of 3- (3-Hydroxyphenyl)Propionate (EC 3.1.1.4), no gene assigned. PMID 11375750.
- UDP-glucuronate + 3-(3-Hydroxy-Phenyl)Propionate Hydroxy Derivative -> H+ + UDP + 3-(3-Hydroxy-Phenyl)Propionate Hydroxy Derivative Glucuronide in the cytosol. Glucuronidation of 3- (3-Hydroxyphenyl)Propionate Hydroxy Derivative, no gene assigned. PMID 11375750.
- ATP + CoA + phenylacetate -> AMP + PPi + phenylacetyl-CoA in the mitochondria. Phenylacetate Coenzyme A Ligase, Mitochondrial, no gene assigned. Closed in the default model.
- glycine + phenylacetyl-CoA -> CoA + H+ + phenylacetylglycine in the mitochondria. Glycine-N-Acetyltransferase, encoded by GLYAT. PMID 18854818, 21591676. Closed in the default model.

Subsystem: Phenylalanine metabolism